AGORA2 Escherichia coli O157 H7 str FRIK2000: Propanoate metabolism
Organism: Escherichia coli O157 H7 str FRIK2000
11 reactions and 13 genes.

reaction | equation | compartment | EC | gene rule | PMID
Acetoacetyl Coenzyme A:Acetate Coa-Transferase | Acetoacetate + ATP + CoA -> Acetoacetyl-CoA + AMP + Diphosphate | cytosol | 6.2.1.16 | MBRIFRIK2000_RS0124360 and unknown gene | -
Methylmalonyl-CoA mutase | Succinyl-CoA <-> (R)-methylmalonyl-CoA(5-) | cytosol | 5.4.99.2 | MBRIFRIK2000_RS0116780 | -
2-Oxobutanoate formate lyase | 2-Oxobutanoate + CoA -> Formate + Propanoyl-CoA | cytosol | 2.3.1.54 | (MBRIFRIK2000_RS0122880 or MBRIFRIK2000_RS0117800 or MBRIFRIK2000_RS0126470) or MBRIFRIK2000_RS0126470 | -
2-Methylcitrate Synthase | H2O + Oxaloacetate + Propanoyl-CoA -> 2-methylcitrate(3-) + CoA + H+ | cytosol | 2.3.3.5 | MBRIFRIK2000_RS0104300 | -
2-methylcitrate dehydratase | 2-methylcitrate(3-) -> (Z)-but-2-ene-1,2,3-tricarboxylate + H2O | cytosol | 4.2.1.79 | MBRIFRIK2000_RS0104305 | -
2-methylisocitrate dehydratase | (Z)-but-2-ene-1,2,3-tricarboxylate + H2O -> (2S,3R)-3-hydroxybutane-1,2,3-tricarboxylate | cytosol | 4.2.1.99 | - | -
methylisocitrate lyase | (2S,3R)-3-hydroxybutane-1,2,3-tricarboxylate <-> Pyruvate + Succinate | cytosol | 4.1.3.30 | MBRIFRIK2000_RS0104295 | -
Phosphate acetyltransferase | phosphate + Propanoyl-CoA -> CoA + Propanoyl phosphate | cytosol | 2.3.1.8 | MBRIFRIK2000_RS0101420 | -
Propionate kinase | ADP + Propanoyl phosphate <-> ATP + Propionate | cytosol | 2.7.2.1 | (MBRIFRIK2000_RS0101425 or MBRIFRIK2000_RS0126475) or MBRIFRIK2000_RS0126475 | -
Acetate Coenzyme A Ligase (ADP-Forming) | ATP + CoA + Propionate -> ADP + phosphate + Propanoyl-CoA | cytosol | 6.2.1.13 | MBRIFRIK2000_RS0104310 and MBRIFRIK2000_RS0111455 | -
Acetyl Coenzyme A Synthase (Propionate) | ATP + CoA + Propionate -> AMP + Propanoyl-CoA + Diphosphate | cytosol | 6.2.1.17 | MBRIFRIK2000_RS0104310 | -

Genes: MBRIFRIK2000_RS0124360, MBRIFRIK2000_RS0104310, MBRIFRIK2000_RS0111455, MBRIFRIK2000_RS0104305, MBRIFRIK2000_RS0104295, MBRIFRIK2000_RS0104300, MBRIFRIK2000_RS0116780, MBRIFRIK2000_RS0122880, MBRIFRIK2000_RS0117800, MBRIFRIK2000_RS0126470, MBRIFRIK2000_RS0101425, MBRIFRIK2000_RS0126475, MBRIFRIK2000_RS0101420